One subsystem of GCF_001718855.1 (allons42/eBiota), a genome-scale metabolic model of an organism or community that the file does not name: 23 reactions and 25 genes.
The model file names no subsystems; reactions are grouped by the subsystem or pathway that their identifiers have in BiGG, VMH, KEGG or MetaCyc, so a group may be only a fragment of its pathway.

- ATP + CoA + Trans 4 Hydroxycinnamate → AMP + Diphosphate + P coumaroyl CoA C30H38N7O18P3S1 in the cytosol. 4-Coumarate:Coa Ligase (AMP-Forming) (EC 6.2.1.12), encoded by WP_069271786.1.
- H2O + P coumaroyl CoA C30H38N7O18P3S1 → Acetyl-CoA + 4-Hydroxybenzaldehyde in the cytosol. Enoyl CoA hydratasealdolase, encoded by WP_010098467.1.
- 4-Hydroxybenzoate + H+ + NADPH + O2 → H2O + NADP+ + 3,4-Dihydroxybenzoate in the cytosol. 4 hydroxybenzoate NADPHoxygen oxidoreductase  3 hydroxylating (EC 1.14.13.33), encoded by WP_069270775.1.
- O2 + 3,4-Dihydroxybenzoate → 2 H+ + Cis,cis-Butadiene-1,2,4-tricarboxylate in the cytosol. Protocatechuate 3 4 dioxygenase (EC 1.13.11.3), encoded by WP_060056919.1 and WP_060137366.1.
- H+ + Cis,cis-Butadiene-1,2,4-tricarboxylate → 4-Carboxymuconolactone in the cytosol. MUCCY kt (EC 5.5.1.2), encoded by WP_059655494.1.
- H+ + 4-Carboxymuconolactone → CO2 + 5-Oxo-4,5-dihydrofuran-2-acetate in the cytosol. 4CMLCL kt (EC 4.1.1.44), encoded by WP_042585017.1.
- Mucolactone ⇌ 5-Oxo-4,5-dihydrofuran-2-acetate in the cytosol. Mucolactone isomerase (EC 5.3.3.4), encoded by WP_045564524.1.
- H2O + 5-Oxo-4,5-dihydrofuran-2-acetate → H+ + 3-Oxoadipate in the cytosol. 3-oxoadipate enol-lactone hydrolase (EC 3.1.1.24), encoded by WP_069270776.1.
- Succinyl-CoA + 3-Oxoadipate → 3-Oxoadipyl-CoA + Succinate in the cytosol. 3-oxoadipate CoA-transferase (EC 2.8.3.6), encoded by WP_042585020.1 and WP_069271799.1.
- H+ + NADH + O2 + Benzoate → NAD+ + Cis-1,2-Dihydroxycyclohexa-3,5-diene-1-carboxylate in the cytosol. Benzoate 1,2-dioxygenase (EC 1.14.12.10), encoded by (WP_045564529.1 and WP_069270952.1) or (WP_060118255.1 and WP_069270952.1) or (WP_060118255.1 and WP_060293662.1 and WP_069270952.1).
- NAD+ + Cis-1,2-Dihydroxycyclohexa-3,5-diene-1-carboxylate → CO2 + NADH + Catechol in the cytosol. 1,2-dihydrodihydroxybenzoate dehydrogenase (EC 1.3.1.25), encoded by WP_069270272.1 or WP_069270951.1.
- O2 + Catechol → 2 H+ + Cis,cis-Muconate in the cytosol. Catechol 1,2-dioxygenase; (EC 1.13.11.1), encoded by WP_059627469.1 or WP_069270953.1.
- H+ + Cis,cis-Muconate ⇌ Mucolactone in the cytosol. Muconate cycloisomerase (EC 5.5.1.1), encoded by WP_069271000.1.
- ATP + CoA + 3,4-Dihydroxy-trans-cinnamate → AMP + Diphosphate + Caffeoyl-CoA in the cytosol. Feruloyl coenzyme A synthetase  AMP forming (EC 6.2.1.12), encoded by WP_069271786.1.
- H2O + Caffeoyl-CoA → Acetyl-CoA + 3,4-dihydroxybenzaldehyde in the cytosol. Enoyl CoA hydratasealdolase, encoded by WP_010098467.1.
- H2O + NAD+ + 3,4-dihydroxybenzaldehyde → 2 H+ + NADH + 3,4-Dihydroxybenzoate in the cytosol. VNDH 3, encoded by WP_060120245.1.
- NAD+ + Coniferol → H+ + NADH + Coniferyl aldehyde in the cytosol. Coniferyl alcohol dehydrogenase, no gene assigned.
- H2O + NAD+ + Coniferyl aldehyde → 2 H+ + NADH + Ferulate in the cytosol. Coniferyl aldehyde dehydrogenase (EC 1.2.1.68), encoded by WP_069270610.1.
- ATP + CoA + Ferulate → AMP + Diphosphate + Feruloyl-CoA in the cytosol. Feruloyl coenzyme A synthetase  AMP forming (EC 6.2.1.34), encoded by WP_069271786.1.
- H2O + Feruloyl-CoA → Acetyl-CoA + Vanillin in the cytosol. Enoyl coa hydratasealdolase (EC 4.1.2.41), encoded by WP_010098467.1.
- H2O + NAD+ + Vanillin → 2 H+ + NADH + Vanillate in the cytosol. VanillinNAD oxidoreductase (EC 1.2.1.67), encoded by WP_060120245.1.
- H+ + NADH + O2 + Vanillate → Formaldehyde + H2O + NAD+ + 3,4-Dihydroxybenzoate in the cytosol. Vanillateoxygen oxidoreductase  demethylating (EC 1.14.13.82), encoded by WP_080485607.1 and WP_080485729.1.
- 3-Dehydroshikimate → H2O + 3,4-Dihydroxybenzoate in the cytosol. Dehydroshikimate dehydratase (EC 4.2.1.118), encoded by WP_069271693.1.

Genes: WP_042585020.1, WP_069271799.1, WP_069271786.1, WP_042585017.1, WP_069270775.1, WP_045564529.1, WP_069270952.1, WP_060118255.1, WP_060293662.1, WP_069270272.1, WP_069270951.1, WP_010098467.1, WP_059627469.1, WP_069270953.1, WP_069270610.1, WP_069271693.1, WP_069271000.1, WP_059655494.1, WP_045564524.1, WP_069270776.1, WP_060056919.1, WP_060137366.1, WP_060120245.1, WP_080485607.1, WP_080485729.1

Subsystem: Aromatic Compounds Degradation, B Ketoadipate pathway